Pentose phosphate pathway in Bacillus cereus BDRD ST26
Subsystem of AGORA2 Bacillus cereus BDRD ST26, a genome-scale metabolic model of Bacillus cereus BDRD ST26, version 2.01. It holds 23 reactions and 36 genes.

- ATP + 2-deoxy-D-ribose -> 2-deoxy-D-ribose 5-phosphate(2-) + ADP + H+ in the cytosol. Deoxyribokinase (EC 2.7.1.15), encoded by BCERE0013_RS03235 or WP_002027002.1.
- 2-deoxy-D-ribose 5-phosphate(2-) <-> Acetaldehyde + Glyceraldehyde 3-phosphate in the cytosol. 2-Deoxy-D-ribose-5-phosphate acetaldehyde-lyase (EC 4.1.2.4), encoded by BCERE0013_RS09010.
- Glyceraldehyde 3-phosphate + Sedoheptulose 7-phosphate <-> D-Erythrose 4-phosphate + D-Fructose 6-phosphate in the cytosol. Transaldolase (EC 2.2.1.2), encoded by 526975.3.1377_41.peg or 526975.3.4188_41.peg.
- Sedoheptulose 1,7-bisphosphate <-> Dihydroxyacetone phosphate + D-Erythrose 4-phosphate in the cytosol. Sedoheptulose 1,7-bisphosphate D-glyceraldehyde-3-phosphate-lyase (EC 4.1.2.13), encoded by BCERE0013_RS26000.
- D-Erythrose 4-phosphate + D-xylulose 5-phosphate(2-) <-> D-Fructose 6-phosphate + Glyceraldehyde 3-phosphate in the cytosol. Transketolase (EC 2.2.1.1), encoded by 526975.3.4186_42.peg or 526975.3.4827_42.peg.
- H+ + Thiamine diphosphate + D-xylulose 5-phosphate(2-) <-> alpha,beta-Dihydroxyethyl-ThDP + Glyceraldehyde 3-phosphate in the cytosol. D-xylulose-5-phosphate:thiamin diphosphate glycolaldehydetransferase, encoded by WP_000366459.1.
- alpha-D-Ribose 5-phosphate + D-xylulose 5-phosphate(2-) <-> Glyceraldehyde 3-phosphate + Sedoheptulose 7-phosphate in the cytosol. Transketolase (EC 2.2.1.1), encoded by 526975.3.4186_42.peg or 526975.3.4827_42.peg.
- ATP + Sedoheptulose 7-phosphate -> ADP + H+ + Sedoheptulose 1,7-bisphosphate in the cytosol. ATPSedoheptulose 7-phosphate 1-phosphotransferase (EC 2.7.1.11), encoded by BCERE0013_RS22160 or (BCERE0013_RS00045 or WP_000148224.1 or BCERE0013_RS00050).
- 2-Deoxy-D-ribose 1-phosphate <-> 2-deoxy-D-ribose 5-phosphate(2-) in the cytosol. 2-Deoxy-D-Ribose 1-Phosphate 1, 5-Phosphomutase Ec:5.4.2.7, encoded by (BCERE0013_RS19675 or WP_001046083.1) or (WP_000902136.1 or BCERE0013_RS10810).
- beta-D-glucose 6-phosphate + NADP+ <-> 6-phospho-D-glucono-1,5-lactone + H+ + NADPH in the cytosol. beta-D-Glucose-6-phosphateNADP+ 1-oxoreductase (EC 1.1.1.49), encoded by 526975.3.4185_46.peg.
- 6-phospho-D-glucono-1,5-lactone + H2O -> 6-Phospho-D-gluconate + H+ in the cytosol. 6-Phosphogluconolactonase (EC 3.1.1.31), encoded by 526975.3.4192_32.peg.
- 6-Phospho-D-gluconate + NADP+ -> CO2 + NADPH + D-ribulose 5-phosphate(2-) in the cytosol. Phosphogluconate Dehydrogenase (EC 1.1.1.351, 1.1.1.44), encoded by 526975.3.2621_18.peg or 526975.3.3142_18.peg or 526975.3.4187_18.peg.
- D-ribulose 5-phosphate(2-) <-> D-xylulose 5-phosphate(2-) in the cytosol. Ribulose 5-Phosphate 3-Epimerase (EC 5.1.3.1), encoded by (WP_000589966.1 or BCERE0013_RS17590) or (BCERE0013_RS05975 or WP_000451992.1).
- alpha-D-Ribose 5-phosphate <-> D-ribulose 5-phosphate(2-) in the cytosol. Ribose-5-Phosphate Isomerase (EC 5.3.1.6), encoded by 526975.3.345_40.peg or 526975.3.3693_39.peg.
- D-Glucose 6-phosphate + NADP+ -> 6-phospho-D-glucono-1,5-lactone + H+ + NADPH in the cytosol. glucose 6-phosphate dehydrogenase, encoded by 526975.3.4185_46.peg.
- beta D-glucose + NAD+ <-> Gluconolactone + H+ + NADH in the cytosol. beta-D-Glucose:NAD+ 1-oxoreductase (EC 1.1.1.47), encoded by 526975.3.4936_16.peg or 526975.3.5738_16.peg.
- Gluconolactone + H2O <-> D-gluconate + H+ in the cytosol. D-Glucono-1,5-lactone lactonohydrolase (EC 3.1.1.17), encoded by BCERE0013_RS11985.
- ATP + D-gluconate -> 6-Phospho-D-gluconate + ADP + H+ in the cytosol. gluconokinase (EC 2.7.1.12), encoded by BCERE0013_RS00980 or BCERE0013_RS00980.
- beta D-glucose + NADP+ <-> Gluconolactone + H+ + NADPH in the cytosol. beta-D-Glucose:NADP+ 1-oxoreductase (EC 1.1.1.47), encoded by 526975.3.4936_16.peg or 526975.3.5738_16.peg.
- alpha-D-Ribose 1-phosphate <-> alpha-D-Ribose 5-phosphate in the cytosol. Phosphopentomutase (EC 5.4.2.-, 5.4.2.2, 5.4.2.7), encoded by (WP_001046083.1 or BCERE0013_RS19675) or (BCERE0013_RS10810 or WP_000902136.1).
- ATP + alpha-D-Ribose 5-phosphate <-> AMP + H+ + 5-Phospho-alpha-D-ribose 1-diphosphate in the cytosol. Phosphoribosylpyrophosphate Synthetase (EC 2.7.6.1), encoded by BCERE0013_RS00240 or WP_000107420.1.
- ATP + D-ribose -> ADP + H+ + alpha-D-Ribose 5-phosphate in the cytosol. Ribokinase (EC 2.7.1.15), encoded by WP_002027002.1 or BCERE0013_RS03235.
- ATP + D-ribulose -> ADP + H+ + D-ribulose 5-phosphate(2-) in the cytosol. D-Ribulokinase (EC 2.7.1.47), encoded by BCERE0013_RS02040 or WP_001080178.1.

Genes: BCERE0013_RS03235, WP_002027002.1, BCERE0013_RS09010, BCERE0013_RS26000, BCERE0013_RS11985, 526975.3.4185_46.peg, 526975.3.2621_18.peg, 526975.3.3142_18.peg, 526975.3.4187_18.peg, BCERE0013_RS00980, 526975.3.4936_16.peg, 526975.3.5738_16.peg, BCERE0013_RS22160, BCERE0013_RS00045, WP_000148224.1, BCERE0013_RS00050, 526975.3.4192_32.peg, WP_001046083.1, BCERE0013_RS19675, BCERE0013_RS10810, WP_000902136.1, BCERE0013_RS00240, WP_000107420.1, BCERE0013_RS02040, WP_001080178.1, WP_000589966.1, BCERE0013_RS17590, BCERE0013_RS05975, WP_000451992.1, 526975.3.345_40.peg, 526975.3.3693_39.peg, 526975.3.1377_41.peg, 526975.3.4188_41.peg, WP_000366459.1, 526975.3.4186_42.peg, 526975.3.4827_42.peg